Chloroalkane and chloroalkene degradation in Staphylococcus aureus subsp. aureus str. Newman
Subsystem of 426430.24 (emmamglass/PATHGENN), a genome-scale metabolic model of Staphylococcus aureus subsp. aureus str. Newman. It holds 4 reactions and 8 genes.
The model file names no subsystems; reactions are grouped by the subsystem or pathway that their identifiers have in BiGG, VMH, KEGG or MetaCyc, so a group may be only a fragment of its pathway.
Identifiers like ene:ENT_01630 are KEGG genes, often of other species, which seem to stand in for this genome's matching genes.

- cis-3-Chloro-2-propene-1-ol + NAD ⇌ cis-3-Chloroallyl aldehyde + NADH + H+ in the cytosol. cis-3-Chloro-2-propene-1-ol:NAD+ oxidoreductase (EC 1.1.1.1), encoded by ene:ENT_01630 or reh:H16_B1699 or sac:SACOL0135 or sah:SaurJH1_0643.
- H2O + cis-3-Chloroallyl aldehyde → cis-3-Chloroacrylic acid + 3 H+ in the cytosol. rxn06890 (EC 1.2.1.3), encoded by sam:MW1861 or sac:SACOL0154 or sau:SA1924.
- Ethyne + H2O + ATP + H+ + Reducedferredoxin ⇌ Ethylene + ADP + Phosphate + Oxidizedferredoxin in the cytosol. Reduced Ferredoxin:Acetylene Oxidoreductase (Atp-Hydrolysing) (EC 1.18.6.1), encoded by mfs:MFS40622_1279.
- 2-Chloroethanal + H2O + NAD ⇌ Chloroacetic acid + NADH + 2 H+ in the cytosol. Chloroacetaldehyde:NAD+ oxidoreductase (EC 1.2.1.-, 1.2.1.3), encoded by sam:MW1861 or sac:SACOL0154 or sau:SA1924.

Genes: ene:ENT_01630, reh:H16_B1699, sac:SACOL0135, sah:SaurJH1_0643, mfs:MFS40622_1279, sam:MW1861, sac:SACOL0154, sau:SA1924